One subsystem of MGYG000308428.gff (ParkinsonLab/ChickenGIT_modeling), a genome-scale metabolic model of an organism or community that the file does not name: 9 reactions and 7 genes.

- Phosphoenolpyruvate + UDP-N-acetylglucosamine => Phosphate + UDP-N-acetylglucosamine enolpyruvate in the cytosol. Phosphoenolpyruvate:UDP-N-acetyl-D-glucosamine 1-carboxyvinyl-transferase (EC 2.5.1.7), encoded by MGYG000308428_63_2766_4028.
- H+ + NADH + UDP-N-acetylglucosamine enolpyruvate => NAD + UDP-MurNAc in the cytosol. UDP-N-acetylmuramate:NADP+ oxidoreductase (EC 1.3.1.98, 1.1.1.158), encoded by MGYG000308428_75_19209_18319.
- ATP + L-Alanine + UDP-MurNAc => Phosphate + H+ + ADP + UDP-N-acetylmuramoyl-L-alanine in the cytosol. UDP-N-acetylmuramate:L-alanine ligase (ADP-forming) (EC 6.3.2.8), encoded by MGYG000308428_4_4276_2909.
- ATP + D-Glutamate + UDP-N-acetylmuramoyl-L-alanine => Phosphate + H+ + ADP + UDP-N-acetylmuramoyl-L-alanyl-D-glutamate in the cytosol. UDP-N-acetylmuramoyl-L-alanine:D-glutamate ligase(ADP-forming) (EC 6.3.2.9), encoded by MGYG000308428_44_12155_10761.
- ATP + UDP-N-acetylmuramoyl-L-alanyl-D-glutamate + L-Lysine => Phosphate + H+ + ADP + UDP-N-acetylmuramoyl-L-alanyl-D-glutamyl-L-lysine in the cytosol. UDP-N-acetylmuramoyl-L-alanyl-D-glutamate:L-lysine gamma-ligase (ADP-forming) (EC 6.3.2.7), encoded by MGYG000308428_49_1598_210.
- ATP + Ala-Ala + UDP-N-acetylmuramoyl-L-alanyl-D-glutamyl-L-lysine => Phosphate + H+ + ADP + UDP-N-acetylmuramoyl-L-alanyl-D-glutamyl-L-lysyl-D-alanyl-D-alanine in the cytosol. UDP-N-acetylmuramoyl-L-alanyl-D-glutamyl-L-lysine:alanyl-D-alanine ligase (ADP-forming) (EC 6.3.2.10), encoded by MGYG000308428_68_3211_1949.
- H+ + NADPH + UDP-N-acetylglucosamine enolpyruvate => NADP + UDP-MurNAc in the cytosol. UDP-N-acetylmuramate:NADP+ oxidoreductase (EC 1.3.1.98, 1.1.1.158), encoded by MGYG000308428_75_19209_18319.
- ATP + 2 D-Alanine => Phosphate + H+ + ADP + Ala-Ala in the cytosol. D-AlanineD-Alanine ligase (ADP-forming) (EC 6.3.2.4), encoded by MGYG000308428_44_51490_50459.
- ATP + Ala-Ala + UDP-N-acetylmuramoyl-L-alanyl-D-gamma-glutamyl-meso-2-6-diaminopimelate => Phosphate + H+ + ADP + UDP-N-acetylmuramoyl-L-alanyl-D-glutamyl-6-carboxy-L-lysyl-D-alanyl- D-alanine in the cytosol. UDP-N-acetylmuramoyl-L-alanyl-D-glutamyl-meso-2,6-diaminoheptanedioate:D-alanyl-D-alanine ligase(ADP-forming) (EC 6.3.2.10), encoded by MGYG000308428_68_3211_1949.

Genes: MGYG000308428_63_2766_4028, MGYG000308428_44_51490_50459, MGYG000308428_44_12155_10761, MGYG000308428_49_1598_210, MGYG000308428_75_19209_18319, MGYG000308428_4_4276_2909, MGYG000308428_68_3211_1949

Subsystem: UDP-N-acetylmuramoyl-pentapeptide biosynthesis II (lysine-containing)